Entner-Doudoroff pathway II (non-phosphorylative) in Holdemania filiformis DSM 12042
Subsystem of Generated by homology with MetaCyc database (JunGeng/Microbiota-D3), a genome-scale metabolic model of Holdemania filiformis DSM 12042. It holds 4 reactions and 5 genes.

- ATP + (R)-glycerate → 2-phospho-D-glycerate + ADP + H+ in the system. glycerate 2-kinase (EC 2.7.1.165), encoded by WP_006057702.1 or WP_006058434.1.
- 2-phospho-D-glycerate ⇌ phosphoenolpyruvate + H2O in the system. enolase;phosphoglycerate enolase;phosphopyruvate hydratase (EC 4.2.1.11), encoded by WP_006057616.1.
- ADP + phosphoenolpyruvate + H+ → ATP + pyruvate in the system. pyruvate kinase (EC 2.7.1.40), encoded by WP_039864319.1.
- CoA + 2 Oxidized-ferredoxins + pyruvate ⇌ acetyl-CoA + CO2 + H+ + 2 Reduced-ferredoxins in the system. pyruvate synthase;pyruvate:ferredoxin oxidoreductase;pyruvate ferredoxin oxidoreductase;pyruvate-ferredoxin oxidoreductase (EC 1.2.7.1), encoded by WP_006058902.1.